One subsystem of EMBL GEMs Lactobacillus hilgardii DSM 20176 ATCC 8290, a genome-scale metabolic model of Lactobacillus hilgardii DSM 20176 ATCC 8290: 13 reactions and 7 genes.
The model file names no subsystems; reactions are grouped by the subsystem or pathway that their identifiers have in BiGG, VMH, KEGG or MetaCyc, so a group may be only a fragment of its pathway.

1. 2-aceto-2-hydroxybutanoate synthase, EC 2.2.1.6
   2-Oxobutanoate + H+ + Pyruvate → (S)-2-Aceto-2-hydroxybutanoate + CO2  (cytosol)

2. Ketol-acid reductoisomerase (2-Acetolactate), EC 1.1.1.86
   (S)-2-Aceto-2-hydroxybutanoate + H+ + NADPH ⇌ (R)-2,3-Dihydroxy-3-methylpentanoate + NADP+  (cytosol)
   Genes: WP_003635351.1

3. Dihydroxy-acid dehydratase (2,3-dihydroxy-3-methylpentanoate), EC 4.2.1.9
   (R)-2,3-Dihydroxy-3-methylpentanoate → (S)-3-Methyl-2-oxopentanoate + H2O  (cytosol)
   Genes: WP_003635340.1

4. Isoleucine transaminase, EC 2.6.1.42
   2-Oxoglutarate + L-Isoleucine ⇌ (S)-3-Methyl-2-oxopentanoate + L-Glutamate  (cytosol)
   Genes: WP_003636632.1

5. Leucine transaminase, EC 2.6.1.67
   2-Oxoglutarate + L-Leucine ⇌ 4-Methyl-2-oxopentanoate + L-Glutamate  (cytosol)
   Genes: WP_003636632.1

6. Valine transaminase, EC 2.6.1.6
   2-Oxoglutarate + L-Valine ⇌ 3-Methyl-2-oxobutanoate + L-Glutamate  (cytosol)
   Genes: WP_003636632.1

7. 2-isopropylmalate synthase, EC 2.3.3.13
   3-Methyl-2-oxobutanoate + Acetyl-CoA + H2O → 3-Carboxy-3-hydroxy-4-methylpentanoate + CoA + H+  (cytosol)
   Genes: WP_003558130.1

8. 2-isopropylmalate hydratase, EC 4.2.1.33
   2-Isopropylmaleate + H2O ⇌ 3-Carboxy-3-hydroxy-4-methylpentanoate  (cytosol)
   Genes: WP_003558135.1 and WP_040472790.1

9. Acetolactate synthase, EC 2.2.1.6
   H+ + 2 Pyruvate → (S)-2-Acetolactate + CO2  (cytosol)

10. Dihydroxy-acid dehydratase (2,3-dihydroxy-3-methylbutanoate), EC 4.2.1.9
   (R)-2,3-Dihydroxy-3-methylbutanoate → 3-Methyl-2-oxobutanoate + H2O  (cytosol)
   Genes: WP_003635340.1

11. 3-isopropylmalate dehydrogenase, EC 1.1.1.85
   3-Carboxy-2-hydroxy-4-methylpentanoate + NAD+ → 3-Carboxy-4-methyl-2-oxopentanoate + H+ + NADH  (cytosol)
   Genes: WP_003635869.1

12. 2-Oxo-4-methyl-3-carboxypentanoate decarboxylation, EC 1.1.1.85
   3-Carboxy-4-methyl-2-oxopentanoate + H+ → 4-Methyl-2-oxopentanoate + CO2  (cytosol)
   Genes: WP_003635869.1 (can also be spontaneous)

13. 3-isopropylmalate dehydratase, EC 4.2.1.33
   3-Carboxy-2-hydroxy-4-methylpentanoate ⇌ 2-Isopropylmaleate + H2O  (cytosol)
   Genes: WP_003558135.1 and WP_040472790.1

Genes: WP_003635340.1, WP_003636632.1, WP_003635869.1, WP_003558135.1, WP_040472790.1, WP_003558130.1, WP_003635351.1

Subsystem: Valine, leucine, and isoleucine metabolism